drosopterin and aurodrosopterin biosynthesis in an organism or community that the file does not name
Subsystem of filtered-Reactions.tbl (DriesClose/Validation-PaRMMoSaHN), a genome-scale metabolic model of an organism or community that the file does not name. It holds 5 reactions and 1 gene.

- H2O + GTP → 2 H+ + Formate + 7,8-Dihydroneopterin 3'-triphosphate in the cytosol. GTP 7,8-8,9-dihydrolase (EC 3.5.4.16), encoded by KDHFCO_07010.
- H2O + Formamidopyrimidine nucleoside triphosphate ⇌ H+ + Formate + 2,5-Diaminopyrimidine nucleoside triphosphate in the cytosol. formamidopyrimidine nucleoside triphosphate amidohydrolase (EC 3.5.4.16), encoded by KDHFCO_07010.
- 2,5-Diaminopyrimidine nucleoside triphosphate ⇌ 2,5-Diamino-6-(5'-triphosphoryl-3',4'-trihydroxy-2'-oxopentyl)- amino-4-oxopyrimidine in the cytosol. 2,5-Diaminopyrimidine nucleoside triphosphate mutase (EC 3.5.4.16), encoded by KDHFCO_07010.
- 2,5-Diamino-6-(5'-triphosphoryl-3',4'-trihydroxy-2'-oxopentyl)- amino-4-oxopyrimidine → H2O + 7,8-Dihydroneopterin 3'-triphosphate in the cytosol. 2-Amino-4-hydroxy-6-(erythro-1,2,3-trihydroxypropyl) dihydropteridine triphosphate hydrolase (EC 3.5.4.16), encoded by KDHFCO_07010.
- H2O + GTP → H+ + Formamidopyrimidine nucleoside triphosphate in the cytosol. GTP 8,9-hydrolase (EC 3.5.4.16), encoded by KDHFCO_07010.